Terpenoid backbone biosynthesis in an organism or community that the file does not name
Subsystem of SRR9222363.asm1 (Gibbons-Lab/2021_microbiome_course_data), a genome-scale metabolic model of an organism or community that the file does not name. It holds 3 reactions and 3 genes.
The model file names no subsystems; reactions are grouped by the subsystem or pathway that their identifiers have in BiGG, VMH, KEGG or MetaCyc, so a group may be only a fragment of its pathway.

reaction | equation | compartment | EC | gene rule | PMID
GGTT: Geranylgeranyltranstransferase | Geranylgeranyl diphosphate + Isopentenyl diphosphate → All trans Pentaprenyl diphosphate + Diphosphate | cytosol | 2.5.1.81 | k141_86_6 or k141_8_210 | -
PPTT: Trans pentaprenyltranstransferase | Isopentenyl diphosphate + All trans Pentaprenyl diphosphate → All trans Hexaprenyl diphosphate + Diphosphate | cytosol | 2.5.1.- | k141_8_210 | -
MECDPDH_syn: 2C-methyl-D-erythritol 2,4 cyclodiphosphate dehydratase | 2-C-methyl-D-erythritol 2,4-cyclodiphosphate + NADPH → 1-hydroxy-2-methyl-2-(E)-butenyl 4-diphosphate + H2O + NADP+ | cytosol | - | k141_8_117 | -